# Metabolic pathways - Corynebacterium terpenotabidum (part 3 of 6)
KEGG pathway cter01100
Organism: Corynebacterium terpenotabidum (Prokaryotes > Bacteria > Actinomycetota > Corynebacterium)
Derived from the reference map by orthology, which does not show that the pathway is active here.

Galactofuranan biosynthesis, decaprenyl phosphate + UDP-GlcNAc (+ dTDP-Rha/UDP-Galf) => GL-5 (module M00888, complete in this genome):
(5) Glycolipid 4 <=> Glycolipid 5. UDP-alpha-D-galactofuranose + Glycolipid 4 <=> UDP + Glycolipid 5 (R12080, EC 2.4.1.288). Catalysed by galactofuranosylgalactofuranosylrhamnosyl-N-acetylglucosaminyl-diphospho-decaprenol beta-1,5/1,6-galactofuranosyltransferase: A606_00975.

GABA (gamma-Aminobutyrate) shunt (module M00027, complete in this genome):
(1) L-Glutamate <=> 4-Aminobutanoate. L-Glutamate <=> 4-Aminobutanoate + CO2 (R00261, EC 4.1.1.15). Catalysed by glutamate decarboxylase: A606_11225.
(2) 4-Aminobutanoate <=> Succinate semialdehyde. 4-Aminobutanoate + 2-Oxoglutarate <=> Succinate semialdehyde + L-Glutamate (R01648, EC 2.6.1.19). Catalysed by 4-aminobutyrate aminotransferase / (S)-3-amino-2-methylpropionate transaminase / 5-aminovalerate transaminase: A606_00430.
(3) Succinate semialdehyde <=> Succinate. Succinate semialdehyde + NAD+ + H2O <=> Succinate + NADH + H+ (R00713, EC 1.2.1.16). Catalysed by succinate-semialdehyde dehydrogenase / glutarate-semialdehyde dehydrogenase: A606_00420, A606_00440, A606_03725, A606_03875, gabD2 (A606_07915). Alternatively: Succinate semialdehyde + NADP+ + H2O <=> Succinate + NADPH + H+ (R00714, EC 1.2.1.16, 1.2.1.79). Catalysed by succinate-semialdehyde dehydrogenase / glutarate-semialdehyde dehydrogenase: A606_00420, A606_00440, A606_03725, A606_03875, gabD2.

Adenine ribonucleotide biosynthesis, IMP => ADP,ATP (module M00049, complete in this genome):
(1) IMP <=> N6-(1,2-Dicarboxyethyl)-AMP. GTP + IMP + L-Aspartate <=> GDP + Orthophosphate + N6-(1,2-Dicarboxyethyl)-AMP (R01135, EC 6.3.4.4). Catalysed by adenylosuccinate synthase: A606_01570.
(2) N6-(1,2-Dicarboxyethyl)-AMP <=> AMP. N6-(1,2-Dicarboxyethyl)-AMP <=> Fumarate + AMP (R01083, EC 4.3.2.2). Catalysed by adenylosuccinate lyase: A606_02460.
(3) AMP <=> ADP. ATP + AMP <=> 2 ADP (R00127, EC 2.7.4.3). Catalysed by adenylate kinase: adk (A606_09530).
(4) ADP <=> ATP. ATP + NDP <=> ADP + Nucleoside triphosphate (R00331, EC 2.7.4.6). Catalysed by nucleoside-diphosphate kinase: ndk.

Betaine biosynthesis, choline => betaine (module M00555, complete in this genome):
(1) Choline <=> Betaine aldehyde. Choline + Oxygen <=> Betaine aldehyde + Hydrogen peroxide (R01022, EC 1.1.3.17). Catalysed by choline oxidase: A606_06065.
(2) Betaine aldehyde <=> Betaine. Betaine aldehyde + NAD+ + H2O <=> Betaine + NADH + 2 H+ (R02565, EC 1.2.1.8). Catalysed by betaine-aldehyde dehydrogenase: A606_06070. Alternatively: Betaine aldehyde + NADP+ + H2O <=> Betaine + NADPH + 2 H+ (R02566, EC 1.2.1.8). Catalysed by betaine-aldehyde dehydrogenase: A606_06070. Alternatively: Betaine aldehyde + Oxygen + H2O <=> Betaine + Hydrogen peroxide (R08211, EC 1.1.3.17). Catalysed by choline oxidase: A606_06065.

Glycine cleavage system (module M00621, complete in this genome):
(1) Glycine + Lipoylprotein <=> [Protein]-S8-aminomethyldihydrolipoyllysine + CO2 (R03425, EC 1.4.4.2). Catalysed by glycine cleavage system P protein (glycine dehydrogenase): A606_01485.
(2) [Protein]-S8-aminomethyldihydrolipoyllysine + Tetrahydrofolate <=> Dihydrolipoylprotein + 5,10-Methylenetetrahydrofolate + Ammonia (R04125, EC 2.1.2.10). Catalysed by glycine cleavage system T protein (aminomethyltransferase): gcvT (A606_01490).
(3) Dihydrolipoylprotein <=> Lipoylprotein. Dihydrolipoylprotein + NAD+ <=> Lipoylprotein + NADH + H+ (R03815, EC 1.8.1.4). Catalysed by dihydrolipoyl dehydrogenase: A606_10270.
(4) From the substrate of step 2: Glycine + Tetrahydrofolate <=> Ammonia + 5,10-Methylenetetrahydrofolate. Glycine + Tetrahydrofolate + NAD+ <=> 5,10-Methylenetetrahydrofolate + Ammonia + CO2 + NADH + H+ (R01221, EC 1.4.1.27). Catalysed by glycine cleavage system P protein (glycine dehydrogenase): A606_01485; dihydrolipoyl dehydrogenase: A606_10270; glycine cleavage system T protein (aminomethyltransferase): gcvT; glycine cleavage system H protein: A606_01495.

Leucine biosynthesis, 2-oxoisovalerate => 2-oxoisocaproate (module M00432, complete in this genome):
(1) 3-Methyl-2-oxobutanoic acid + Acetyl-CoA <=> alpha-Isopropylmalate. alpha-Isopropylmalate + CoA <=> Acetyl-CoA + 3-Methyl-2-oxobutanoic acid + H2O (R01213, EC 2.3.3.13). Catalysed by 2-isopropylmalate synthase: A606_10635.
(2) alpha-Isopropylmalate => (2R,3S)-3-Isopropylmalate. alpha-Isopropylmalate <=> 2-Isopropylmaleate + H2O (R03968, EC 4.2.1.33). Catalysed by 3-isopropylmalate/(R)-2-methylmalate dehydratase large subunit: A606_07065; 3-isopropylmalate/(R)-2-methylmalate dehydratase small subunit: leuD (A606_07060). Then: (2R,3S)-3-Isopropylmalate <=> 2-Isopropylmaleate + H2O (R04001, EC 4.2.1.33). Catalysed by 3-isopropylmalate/(R)-2-methylmalate dehydratase large subunit: A606_07065; 3-isopropylmalate/(R)-2-methylmalate dehydratase small subunit: leuD.
(3) (2R,3S)-3-Isopropylmalate <=> 4-Methyl-2-oxopentanoate. (2R,3S)-3-Isopropylmalate + NAD+ <=> (2S)-2-Isopropyl-3-oxosuccinate + NADH + H+ (R04426, EC 1.1.1.85). Catalysed by 3-isopropylmalate dehydrogenase: A606_04975, A606_07150. Then: 4-Methyl-2-oxopentanoate + CO2 <=> (2S)-2-Isopropyl-3-oxosuccinate (R01652). Non-enzymatic.

dTDP-L-Rha biosynthesis, Glc-1P => dTDP-L-Rha (module M00793, complete in this genome):
(1) D-Glucose 1-phosphate <=> dTDP-glucose. dTTP + D-Glucose 1-phosphate <=> Diphosphate + dTDP-glucose (R02328, EC 2.7.7.24). Catalysed by glucose-1-phosphate thymidylyltransferase: A606_10050.
(2) dTDP-glucose <=> dTDP-4-oxo-6-deoxy-D-glucose. dTDP-glucose <=> dTDP-4-oxo-6-deoxy-D-glucose + H2O (R06513, EC 4.2.1.46). Catalysed by dTDP-glucose 4,6-dehydratase: A606_10060.
(3) dTDP-4-oxo-6-deoxy-D-glucose <=> dTDP-4-dehydro-beta-L-rhamnose (R06514, EC 5.1.3.13). Catalysed by dTDP-4-dehydrorhamnose 3,5-epimerase: A606_10055.
(4) dTDP-4-dehydro-beta-L-rhamnose <=> dTDP-L-rhamnose. dTDP-L-rhamnose + NADP+ <=> dTDP-4-dehydro-beta-L-rhamnose + NADPH + H+ (R02777, EC 1.1.1.133). Catalysed by dTDP-4-dehydrorhamnose reductase: A606_08785.

Glycogen biosynthesis, glucose-1P => glycogen/starch (module M00854, complete in this genome):
(1) D-Glucose 1-phosphate <=> UDP-glucose. UTP + D-Glucose 1-phosphate <=> Diphosphate + UDP-glucose (R00289, EC 2.7.7.9). Catalysed by UTP--glucose-1-phosphate uridylyltransferase: A606_08275.
(2) UDP-glucose <=> Amylose. Reaction R00292. No gene is listed for this step.
(3) From the substrate of step 1: D-Glucose 1-phosphate <=> ADP-glucose. ATP + D-Glucose 1-phosphate <=> Diphosphate + ADP-glucose (R00948, EC 2.7.7.27). Catalysed by glucose-1-phosphate adenylyltransferase: glgC (A606_02990).
(4) ADP-glucose <=> Amylose. ADP-glucose + Amylose <=> ADP + Amylose (R02421, EC 2.4.1.21). Catalysed by starch synthase: glgA (A606_02985).
(5) Amylose <=> Starch (R02110, EC 2.4.1.18). Catalysed by 1,4-alpha-glucan branching enzyme: A606_02995.

Lipoic acid biosynthesis, plants and bacteria, octanoyl-ACP => dihydrolipoyl-E2/H (module M00881, complete in this genome):
(1) Octanoyl-[acp] <=> [Lipoyl-carrier protein E2]-N6-octanoyl-L-lysine. Octanoyl-[acp] + Lipoyl-carrier protein E2 <=> [Lipoyl-carrier protein E2]-N6-octanoyl-L-lysine + Acyl-carrier protein (R12427, EC 2.3.1.181). Catalysed by lipoyl(octanoyl) transferase: A606_04460.
(2) [Lipoyl-carrier protein E2]-N6-octanoyl-L-lysine <=> Enzyme N6-(dihydrolipoyl)lysine. [Lipoyl-carrier protein E2]-N6-octanoyl-L-lysine + [Fe-S] cluster scaffold protein carrying a [4Fe-4S]2+ cluster + 2 S-Adenosyl-L-methionine + 2 Reduced [2Fe-2S] ferredoxin + 8 H+ <=> Enzyme N6-(dihydrolipoyl)lysine + [Fe-S] cluster scaffold protein + 2 Hydrogen sulfide + 4 Fe2+ + 2 L-Methionine + 2 5'-Deoxyadenosine + 2 Oxidized [2Fe-2S] ferredoxin (R12423, EC 2.8.1.8). Catalysed by lipoyl synthase: A606_04455.
(3) From the substrate of step 1: Octanoyl-[acp] <=> [Glycine cleavage system H]-N6-octanoyl-L-lysine. Octanoyl-[acp] + Glycine cleavage system H <=> [Glycine cleavage system H]-N6-octanoyl-L-lysine + Acyl-carrier protein (R12428, EC 2.3.1.181). Catalysed by lipoyl(octanoyl) transferase: A606_04460.
(4) [Glycine cleavage system H]-N6-octanoyl-L-lysine <=> Dihydrolipoylprotein. [Glycine cleavage system H]-N6-octanoyl-L-lysine + [Fe-S] cluster scaffold protein carrying a [4Fe-4S]2+ cluster + 2 S-Adenosyl-L-methionine + 2 Reduced [2Fe-2S] ferredoxin + 8 H+ <=> Dihydrolipoylprotein + [Fe-S] cluster scaffold protein + 2 Hydrogen sulfide + 4 Fe2+ + 2 L-Methionine + 2 5'-Deoxyadenosine + 2 Oxidized [2Fe-2S] ferredoxin (R12424, EC 2.8.1.8). Catalysed by lipoyl synthase: A606_04455.

Thiamine salvage pathway, HMP/HET => TMP (module M00899, complete in this genome):
(1) 5-(2-Hydroxyethyl)-4-methylthiazole <=> 4-Methyl-5-(2-phosphooxyethyl)thiazole. ATP + 5-(2-Hydroxyethyl)-4-methylthiazole <=> ADP + 4-Methyl-5-(2-phosphooxyethyl)thiazole (R04448, EC 2.7.1.50). Catalysed by hydroxyethylthiazole kinase: A606_05330.
(2) New starting compound: 4-Amino-5-hydroxymethyl-2-methylpyrimidine <=> 4-Amino-2-methyl-5-(phosphooxymethyl)pyrimidine. ATP + 4-Amino-5-hydroxymethyl-2-methylpyrimidine <=> ADP + 4-Amino-2-methyl-5-(phosphooxymethyl)pyrimidine (R03471, EC 2.7.1.49). Catalysed by hydroxymethylpyrimidine/phosphomethylpyrimidine kinase: A606_05320.
(3) 4-Amino-2-methyl-5-(phosphooxymethyl)pyrimidine <=> 4-Amino-5-hydroxymethyl-2-methylpyrimidine diphosphate. ATP + 4-Amino-2-methyl-5-(phosphooxymethyl)pyrimidine <=> ADP + 4-Amino-5-hydroxymethyl-2-methylpyrimidine diphosphate (R04509, EC 2.7.4.7). Catalysed by hydroxymethylpyrimidine/phosphomethylpyrimidine kinase: A606_05320.
(4) 4-Amino-5-hydroxymethyl-2-methylpyrimidine diphosphate + 4-Methyl-5-(2-phosphooxyethyl)thiazole <=> Thiamin monophosphate. 4-Amino-5-hydroxymethyl-2-methylpyrimidine diphosphate + 4-Methyl-5-(2-phosphooxyethyl)thiazole <=> Diphosphate + Thiamin monophosphate (R03223, EC 2.5.1.3). Catalysed by thiamine-phosphate pyrophosphorylase: thiE (A606_04400), A606_05325.

Serine biosynthesis, glycerate-3P => serine (module M00020, complete in this genome):
(1) 3-Phospho-D-glycerate <=> 3-Phosphonooxypyruvate. 3-Phospho-D-glycerate + NAD+ <=> 3-Phosphonooxypyruvate + NADH + H+ (R01513, EC 1.1.1.95). Catalysed by D-3-phosphoglycerate dehydrogenase / 2-oxoglutarate reductase: A606_07170.
(2) 3-Phosphonooxypyruvate <=> O-Phospho-L-serine. O-Phospho-L-serine + 2-Oxoglutarate <=> 3-Phosphonooxypyruvate + L-Glutamate (R04173, EC 2.6.1.52). Catalysed by phosphoserine aminotransferase: A606_02830.
(3) O-Phospho-L-serine <=> L-Serine. O-Phospho-L-serine + H2O <=> L-Serine + Orthophosphate (R00582, EC 3.1.3.3). Catalysed by phosphoserine phosphatase: A606_03200.

C10-C20 isoprenoid biosynthesis, bacteria (module M00364, complete in this genome):
(1) Dimethylallyl diphosphate + Isopentenyl diphosphate <=> Geranyl diphosphate. Dimethylallyl diphosphate + Isopentenyl diphosphate <=> Diphosphate + Geranyl diphosphate (R01658, EC 2.5.1.1). Catalysed by geranylgeranyl diphosphate synthase, type I: A606_04605.
(2) Geranyl diphosphate + Isopentenyl diphosphate <=> trans,trans-Farnesyl diphosphate. Geranyl diphosphate + Isopentenyl diphosphate <=> Diphosphate + trans,trans-Farnesyl diphosphate (R02003, EC 2.5.1.10). Catalysed by geranylgeranyl diphosphate synthase, type I: A606_04605.
(3) trans,trans-Farnesyl diphosphate + Isopentenyl diphosphate <=> Geranylgeranyl diphosphate. trans,trans-Farnesyl diphosphate + Isopentenyl diphosphate <=> Diphosphate + Geranylgeranyl diphosphate (R02061, EC 2.5.1.29). Catalysed by geranylgeranyl diphosphate synthase, type I: A606_04605.

Proline biosynthesis, glutamate => proline (module M00015, complete in this genome):
(1) L-Glutamate <=> L-Glutamyl 5-phosphate. ATP + L-Glutamate <=> ADP + L-Glutamyl 5-phosphate (R00239, EC 2.7.2.11). Catalysed by glutamate 5-kinase: A606_03615.
(2) L-Glutamyl 5-phosphate <=> L-Glutamate 5-semialdehyde. L-Glutamate 5-semialdehyde + Orthophosphate + NADP+ <=> L-Glutamyl 5-phosphate + NADPH + H+ (R03313, EC 1.2.1.41). Catalysed by glutamate-5-semialdehyde dehydrogenase: proA (A606_03620).
(3) L-Glutamate 5-semialdehyde <=> (S)-1-Pyrroline-5-carboxylate. L-Glutamate 5-semialdehyde <=> (S)-1-Pyrroline-5-carboxylate + H2O (R03314). Non-enzymatic.
(4) (S)-1-Pyrroline-5-carboxylate <=> L-Proline. L-Proline + NADP+ <=> (S)-1-Pyrroline-5-carboxylate + NADPH + H+ (R01251, EC 1.5.1.2). Catalysed by pyrroline-5-carboxylate reductase: A606_10155.

Arginine biosynthesis, ornithine => arginine (module M00844, complete in this genome):
(1) Carbamoyl phosphate + L-Ornithine <=> L-Citrulline. Carbamoyl phosphate + L-Ornithine <=> Orthophosphate + L-Citrulline (R01398, EC 2.1.3.3). Catalysed by ornithine carbamoyltransferase: A606_05100.
(2) L-Citrulline + L-Aspartate <=> N-(L-Arginino)succinate. ATP + L-Citrulline + L-Aspartate <=> AMP + Diphosphate + N-(L-Arginino)succinate (R01954, EC 6.3.4.5). Catalysed by argininosuccinate synthase: A606_05110.
(3) N-(L-Arginino)succinate <=> L-Arginine + Fumarate. N-(L-Arginino)succinate <=> Fumarate + L-Arginine (R01086, EC 4.3.2.1). Catalysed by argininosuccinate lyase: A606_05115.

GDP-Man biosynthesis, Fru-6P => GDP-Man (module M01000, complete in this genome):
(1) D-Fructose 6-phosphate <=> D-Mannose 6-phosphate. D-Mannose 6-phosphate <=> D-Fructose 6-phosphate (R00772, EC 5.3.1.8). Catalysed by mannose-6-phosphate isomerase: A606_08750.
(2) D-Mannose 6-phosphate <=> D-Mannose 1-phosphate (R01818, EC 5.4.2.8). Catalysed by phosphomannomutase: manB (A606_08755), A606_08930.
(3) D-Mannose 1-phosphate <=> GDP-mannose. GTP + D-Mannose 1-phosphate <=> Diphosphate + GDP-mannose (R00885, EC 2.7.7.13). Catalysed by mannose-1-phosphate guanylyltransferase: A606_08775.

Cysteine biosynthesis, serine => cysteine (module M00021, complete in this genome):
(1) L-Serine <=> O-Acetyl-L-serine. L-Serine + Acetyl-CoA <=> O-Acetyl-L-serine + CoA (R00586, EC 2.3.1.30). Catalysed by serine O-acetyltransferase: A606_02685.
(2) O-Acetyl-L-serine + Hydrogen sulfide <=> L-Cysteine. O-Acetyl-L-serine + Hydrogen sulfide <=> L-Cysteine + Acetate (R00897, EC 2.5.1.47). Catalysed by cysteine synthase: A606_02690.

Phosphate acetyltransferase-acetate kinase pathway, acetyl-CoA => acetate (module M00579, complete in this genome):
(1) Acetyl-CoA <=> Acetyl phosphate. Acetyl-CoA + Orthophosphate <=> CoA + Acetyl phosphate (R00230, EC 2.3.1.8). Catalysed by phosphate acetyltransferase: eutD (A606_01750).
(2) Acetyl phosphate <=> Acetate. ATP + Acetate <=> ADP + Acetyl phosphate (R00315, EC 2.7.2.1). Catalysed by acetate kinase: A606_01755.

UDP-Galf biosynthesis, UDP-Glc => UDP-Galf (module M01004, complete in this genome):
(1) UDP-glucose <=> UDP-alpha-D-galactose (R00291, EC 5.1.3.2). Catalysed by UDP-glucose 4-epimerase: A606_06330.
(2) UDP-alpha-D-galactose <=> UDP-alpha-D-galactofuranose (R00505, EC 5.4.99.9). Catalysed by UDP-galactopyranose mutase: A606_00960.

Heme biosynthesis, plants and bacteria, glutamate => heme (module M00121, partly present):
(1) L-Glutamate <=> L-Glutamyl-tRNA(Glu). tRNA(Glu) + L-Glutamate + ATP <=> L-Glutamyl-tRNA(Glu) + Diphosphate + AMP (R05578, EC 6.1.1.17). Catalysed by glutamyl-tRNA synthetase: gltX (A606_07080), A606_10800.
(2) L-Glutamyl-tRNA(Glu) <=> (S)-4-Amino-5-oxopentanoate. Reaction R04109 (hemA), as in step 1 of module M00926.
(3) (S)-4-Amino-5-oxopentanoate <=> 5-Aminolevulinate. Reaction R02272 (A606_10090), as in step 2 of module M00926.
(4) 5-Aminolevulinate <=> Porphobilinogen. Reaction R00036 (A606_10110), as in step 3 of module M00926.
(5) Porphobilinogen <=> Hydroxymethylbilane. Reaction R00084 (A606_10130), as in step 4 of module M00926.
(6) Hydroxymethylbilane <=> Uroporphyrinogen III. Reaction R03165 (A606_10125), as in step 5 of module M00926.
(7) Uroporphyrinogen III <=> Coproporphyrinogen III. Reaction R03197 (hemE), as in step 6 of module M00926.
(8) Coproporphyrinogen III <=> Protoporphyrinogen IX. Reaction R03220 or R06895. No gene is listed for this step.
(9) Protoporphyrinogen IX <=> Protoporphyrin. Protoporphyrinogen IX + 3 Oxygen <=> Protoporphyrin + 3 Hydrogen peroxide (R03222, EC 1.3.3.4). Catalysed by protoporphyrinogen/coproporphyrinogen III oxidase: A606_06220.
(10) Protoporphyrin <=> Heme. Protoporphyrin + Fe2+ <=> Heme + 2 H+ (R00310, EC 4.98.1.1). Catalysed by protoporphyrin/coproporphyrin ferrochelatase: hemH.

Reductive citrate cycle (Arnon-Buchanan cycle) (module M00173, partly present):
(1) Acetyl-CoA <=> Pyruvate. Reaction R01196 or R10866. No gene is listed for this step.
(2) Pyruvate <=> Phosphoenolpyruvate. ATP + Pyruvate + H2O <=> AMP + Phosphoenolpyruvate + Orthophosphate (R00199, EC 2.7.9.2). Catalysed by pyruvate, water dikinase: A606_02665.
(3) Phosphoenolpyruvate <=> Oxaloacetate. Orthophosphate + Oxaloacetate <=> H2O + Phosphoenolpyruvate + CO2 (R00345, EC 4.1.1.31). Catalysed by phosphoenolpyruvate carboxylase: A606_05800.
Alternative to steps 2-3: Pyruvate <=> Oxaloacetate. ATP + Pyruvate + HCO3- <=> ADP + Orthophosphate + Oxaloacetate (R00344, EC 6.4.1.1). Catalysed by pyruvate carboxylase: A606_02480.
(4) Oxaloacetate <=> (S)-Malate. Reaction R00342 (A606_03520), as in step 10 of module M00009.
(5) (S)-Malate <=> Fumarate. Reaction R01082 (fumC), as in step 9 of module M00009.
(6) Fumarate <=> Succinate. Reaction R02164 (sdhA, A606_10235, A606_10245), as in step 8 of module M00009.
(7) Succinate <=> Succinyl-CoA. Reaction R00405. No gene is listed for this step.
(8) Succinyl-CoA <=> 2-Oxoglutarate. Reaction R01197. No gene is listed for this step.
(9) 2-Oxoglutarate <=> Isocitrate. Reaction R00267 (A606_09105), as in step 3 of module M00009.
(10) Isocitrate <=> cis-Aconitate. Reaction R01900 (A606_05660), as in step 2 of module M00009.
(11) cis-Aconitate <=> Citrate. Reaction R01325 (A606_05660), as in step 2 of module M00009.
(12) Citrate <=> (3S)-Citryl-CoA. Reaction R01322. No gene is listed for this step.
(13) (3S)-Citryl-CoA <=> Oxaloacetate + Acetyl-CoA. Reaction R00354. No gene is listed for this step.

Riboflavin biosynthesis, plants and bacteria, GTP => riboflavin/FMN/FAD (module M00125, partly present):
(1) GTP <=> 2,5-Diamino-6-(5-phospho-D-ribosylamino)pyrimidin-4(3H)-one. GTP + 4 H2O <=> Formate + 2,5-Diamino-6-(5-phospho-D-ribosylamino)pyrimidin-4(3H)-one + 2 Orthophosphate (R00425, EC 3.5.4.25). Catalysed by 3,4-dihydroxy 2-butanone 4-phosphate synthase / GTP cyclohydrolase II: A606_05850.
(2) 2,5-Diamino-6-(5-phospho-D-ribosylamino)pyrimidin-4(3H)-one <=> 5-Amino-6-(5'-phosphoribosylamino)uracil. 2,5-Diamino-6-(5-phospho-D-ribosylamino)pyrimidin-4(3H)-one + H2O <=> 5-Amino-6-(5'-phosphoribosylamino)uracil + Ammonia (R03459, EC 3.5.4.26). Catalysed by diaminohydroxyphosphoribosylaminopyrimidine deaminase / 5-amino-6-(5-phosphoribosylamino)uracil reductase: A606_05860.
(3) 5-Amino-6-(5'-phosphoribosylamino)uracil <=> 5-Amino-6-(5'-phospho-D-ribitylamino)uracil. 5-Amino-6-(5'-phospho-D-ribitylamino)uracil + NADP+ <=> 5-Amino-6-(5'-phosphoribosylamino)uracil + NADPH + H+ (R03458, EC 1.1.1.193). Catalysed by diaminohydroxyphosphoribosylaminopyrimidine deaminase / 5-amino-6-(5-phosphoribosylamino)uracil reductase: A606_05860.
(4) 5-Amino-6-(5'-phospho-D-ribitylamino)uracil <=> 5-Amino-6-(1-D-ribitylamino)uracil. Reaction R07280. No gene is listed for this step.
(5) New starting compound: D-Ribulose 5-phosphate <=> L-3,4-Dihydroxybutan-2-one 4-phosphate. D-Ribulose 5-phosphate <=> L-3,4-Dihydroxybutan-2-one 4-phosphate + Formate (R07281, EC 4.1.99.12). Catalysed by 3,4-dihydroxy 2-butanone 4-phosphate synthase / GTP cyclohydrolase II: A606_05850.
(6) 5-Amino-6-(1-D-ribitylamino)uracil + L-3,4-Dihydroxybutan-2-one 4-phosphate <=> 6,7-Dimethyl-8-(D-ribityl)lumazine. 5-Amino-6-(1-D-ribitylamino)uracil + L-3,4-Dihydroxybutan-2-one 4-phosphate <=> 6,7-Dimethyl-8-(D-ribityl)lumazine + 2 H2O + Orthophosphate (R04457, EC 2.5.1.78). Catalysed by 6,7-dimethyl-8-ribityllumazine synthase: ribH (A606_05845).
(7) 6,7-Dimethyl-8-(D-ribityl)lumazine <=> Riboflavin. 2 6,7-Dimethyl-8-(D-ribityl)lumazine <=> Riboflavin + 5-Amino-6-(1-D-ribitylamino)uracil (R00066, EC 2.5.1.9). Catalysed by riboflavin synthase: A606_05855.
(8) Riboflavin <=> FMN. ATP + Riboflavin <=> ADP + FMN (R00549, EC 2.7.1.26). Catalysed by riboflavin kinase / FMN adenylyltransferase: A606_06560.
(9) FMN <=> FAD. ATP + FMN <=> Diphosphate + FAD (R00161, EC 2.7.7.2). Catalysed by riboflavin kinase / FMN adenylyltransferase: A606_06560.

Menaquinone biosynthesis, chorismate (+ polyprenyl-PP) => menaquinol (module M00116, partly present):
(1) Chorismate <=> Isochorismate (R01717, EC 5.4.4.2). Catalysed by isochorismate synthase: A606_07095, A606_08110.
(2) Isochorismate <=> 2-Succinyl-5-enolpyruvyl-6-hydroxy-3-cyclohexene-1-carboxylate. Isochorismate + 2-Oxoglutarate <=> 2-Succinyl-5-enolpyruvyl-6-hydroxy-3-cyclohexene-1-carboxylate + CO2 (R08165, EC 2.2.1.9). Catalysed by 2-succinyl-5-enolpyruvyl-6-hydroxy-3-cyclohexene-1-carboxylate synthase: A606_09995.
(3) 2-Succinyl-5-enolpyruvyl-6-hydroxy-3-cyclohexene-1-carboxylate <=> (1R,6R)-6-Hydroxy-2-succinylcyclohexa-2,4-diene-1-carboxylate. Reaction R08166. No gene is listed for this step.
(4) (1R,6R)-6-Hydroxy-2-succinylcyclohexa-2,4-diene-1-carboxylate <=> 2-Succinylbenzoate. 2-Succinylbenzoate + H2O <=> (1R,6R)-6-Hydroxy-2-succinylcyclohexa-2,4-diene-1-carboxylate (R04031, EC 4.2.1.113). Catalysed by o-succinylbenzoate synthase: A606_10005.
(5) 2-Succinylbenzoate <=> 2-Succinylbenzoyl-CoA. ATP + 2-Succinylbenzoate + CoA <=> AMP + Diphosphate + 2-Succinylbenzoyl-CoA (R04030, EC 6.2.1.26). Catalysed by o-succinylbenzoate---CoA ligase: A606_10030.
(6) 2-Succinylbenzoyl-CoA <=> 1,4-Dihydroxy-2-naphthoyl-CoA. 2-Succinylbenzoyl-CoA <=> 1,4-Dihydroxy-2-naphthoyl-CoA + H2O (R07263, EC 4.1.3.36). Catalysed by naphthoate synthase: A606_10010.
(7) 1,4-Dihydroxy-2-naphthoyl-CoA <=> 1,4-Dihydroxy-2-naphthoate. 1,4-Dihydroxy-2-naphthoyl-CoA + H2O <=> 1,4-Dihydroxy-2-naphthoate + CoA (R07262, EC 3.1.2.28). Catalysed by 1,4-dihydroxy-2-naphthoyl-CoA hydrolase: A606_05315.
(8) 1,4-Dihydroxy-2-naphthoate + all-trans-Polyprenyl diphosphate <=> Demethylmenaquinol. all-trans-Polyprenyl diphosphate + 1,4-Dihydroxy-2-naphthoate <=> Demethylmenaquinol + Diphosphate + CO2 (R10757, EC 2.5.1.74). Catalysed by 1,4-dihydroxy-2-naphthoate polyprenyltransferase: A606_10035.
(9) Demethylmenaquinol <=> Menaquinol. Demethylmenaquinol + S-Adenosyl-L-methionine <=> Menaquinol + S-Adenosyl-L-homocysteine (R09736, EC 2.1.1.163). Catalysed by demethylmenaquinone methyltransferase / 2-methoxy-6-polyprenyl-1,4-benzoquinol methylase: ubiE (A606_09980).

Shikimate pathway, phosphoenolpyruvate + erythrose-4P => chorismate (module M00022, partly present):
(1) Phosphoenolpyruvate + D-Erythrose 4-phosphate <=> 2-Dehydro-3-deoxy-D-arabino-heptonate 7-phosphate. Phosphoenolpyruvate + D-Erythrose 4-phosphate + H2O <=> 2-Dehydro-3-deoxy-D-arabino-heptonate 7-phosphate + Orthophosphate (R01826, EC 2.5.1.54). Catalysed by 3-deoxy-7-phosphoheptulonate synthase: A606_04585.
(2) 2-Dehydro-3-deoxy-D-arabino-heptonate 7-phosphate <=> 3-Dehydroquinate. 2-Dehydro-3-deoxy-D-arabino-heptonate 7-phosphate <=> 3-Dehydroquinate + Orthophosphate (R03083, EC 4.2.3.4). Catalysed by shikimate kinase / 3-dehydroquinate synthase: A606_05980.
(3) 3-Dehydroquinate <=> 3-Dehydroshikimate. 3-Dehydroquinate <=> 3-Dehydroshikimate + H2O (R03084, EC 4.2.1.10). Catalysed by 3-dehydroquinate dehydratase II: A606_05975.
(4) 3-Dehydroshikimate <=> Shikimate. Reaction R02413. No gene is listed for this step.
(5) Shikimate <=> Shikimate 3-phosphate. ATP + Shikimate <=> ADP + Shikimate 3-phosphate (R02412, EC 2.7.1.71). Catalysed by shikimate kinase / 3-dehydroquinate synthase: A606_05980.
(6) Shikimate 3-phosphate <=> 5-O-(1-Carboxyvinyl)-3-phosphoshikimate. Phosphoenolpyruvate + Shikimate 3-phosphate <=> Orthophosphate + 5-O-(1-Carboxyvinyl)-3-phosphoshikimate (R03460, EC 2.5.1.19). Catalysed by 3-phosphoshikimate 1-carboxyvinyltransferase: A606_08665.
(7) 5-O-(1-Carboxyvinyl)-3-phosphoshikimate <=> Chorismate. 5-O-(1-Carboxyvinyl)-3-phosphoshikimate <=> Chorismate + Orthophosphate (R01714, EC 4.2.3.5). Catalysed by chorismate synthase: A606_05985.

Tryptophan biosynthesis, chorismate => tryptophan (module M00023, partly present):
(1) Chorismate <=> Anthranilate. Chorismate + Ammonia <=> Anthranilate + Pyruvate + H2O (R00985, EC 4.1.3.27). Catalysed by anthranilate synthase component I: A606_04895. Alternatively: Chorismate + L-Glutamine <=> Anthranilate + Pyruvate + L-Glutamate (R00986, EC 4.1.3.27). Catalysed by anthranilate synthase component I: A606_04895.
(2) Anthranilate <=> N-(5-Phospho-D-ribosyl)anthranilate. N-(5-Phospho-D-ribosyl)anthranilate + Diphosphate <=> Anthranilate + 5-Phospho-alpha-D-ribose 1-diphosphate (R01073, EC 2.4.2.18). Catalysed by anthranilate phosphoribosyltransferase: trpD (A606_04510).
(3) N-(5-Phospho-D-ribosyl)anthranilate <=> 1-(2-Carboxyphenylamino)-1-deoxy-D-ribulose 5-phosphate (R03509, EC 5.3.1.24). Catalysed by phosphoribosyl isomerase A: A606_04875.
(4) 1-(2-Carboxyphenylamino)-1-deoxy-D-ribulose 5-phosphate <=> Indoleglycerol phosphate. 1-(2-Carboxyphenylamino)-1-deoxy-D-ribulose 5-phosphate <=> Indoleglycerol phosphate + CO2 + H2O (R03508, EC 4.1.1.48). Catalysed by indole-3-glycerol phosphate synthase: trpC (A606_04905).
(5) Indoleglycerol phosphate <=> L-Tryptophan. L-Serine + Indoleglycerol phosphate <=> L-Tryptophan + D-Glyceraldehyde 3-phosphate + H2O (R02722, EC 4.2.1.20). Catalysed by tryptophan synthase alpha chain: trpA (A606_04915); tryptophan synthase beta chain: A606_04910.

De novo pyrimidine biosynthesis, glutamine (+ PRPP) => UMP (module M00051, partly present):
(1) L-Glutamine <=> Carbamoyl phosphate. 2 ATP + L-Glutamine + HCO3- + H2O <=> 2 ADP + Orthophosphate + L-Glutamate + Carbamoyl phosphate (R00575, EC 6.3.5.5). Catalysed by carbamoyl-phosphate synthase large subunit: carB (A606_05935); carbamoyl-phosphate synthase small subunit: A606_05940.
(2) Carbamoyl phosphate <=> N-Carbamoyl-L-aspartate. Carbamoyl phosphate + L-Aspartate <=> Orthophosphate + N-Carbamoyl-L-aspartate (R01397, EC 2.1.3.2). Catalysed by aspartate carbamoyltransferase catalytic subunit: pyrB (A606_05950).
(3) N-Carbamoyl-L-aspartate <=> (S)-Dihydroorotate. (S)-Dihydroorotate + H2O <=> N-Carbamoyl-L-aspartate (R01993, EC 3.5.2.3). Catalysed by dihydroorotase: pyrC (A606_05945).
(4) (S)-Dihydroorotate <=> Orotate. (S)-Dihydroorotate + Quinone <=> Orotate + Hydroquinone (R01868, EC 1.3.5.2). Catalysed by dihydroorotate dehydrogenase: A606_05625.
(5) Orotate + 5-Phospho-alpha-D-ribose 1-diphosphate <=> Orotidine 5'-phosphate. Orotidine 5'-phosphate + Diphosphate <=> Orotate + 5-Phospho-alpha-D-ribose 1-diphosphate (R01870, EC 2.4.2.10). Catalysed by orotate phosphoribosyltransferase: pyrE (A606_01505).
(6) Orotidine 5'-phosphate <=> UMP. Orotidine 5'-phosphate <=> UMP + CO2 (R00965, EC 4.1.1.23). Catalysed by orotidine-5'-phosphate decarboxylase: pyrF (A606_05930).

Thiamine biosynthesis, prokaryotes, AIR (+ DXP/glycine) => TMP/TPP (module M00895, partly present):
(1) Sulfur-carrier protein <=> Adenylyl-[sulfur-carrier protein]. Reaction R07459. No gene is listed for this step.
(2) Adenylyl-[sulfur-carrier protein] <=> Thiocarboxy-[sulfur-carrier protein]. Reaction R07461. No gene is listed for this step.
(3) New starting compound: Glycine <=> Iminoglycine. Glycine + Oxygen <=> Iminoglycine + Hydrogen peroxide (R07463, EC 1.4.3.19). Catalysed by glycine oxidase: A606_04395.
(4) 1-Deoxy-D-xylulose 5-phosphate + Iminoglycine + Thiocarboxy-[sulfur-carrier protein] <=> 2-[(2R,5Z)-2-Carboxy-4-methylthiazol-5(2H)-ylidene]ethyl phosphate. 1-Deoxy-D-xylulose 5-phosphate + Iminoglycine + Thiocarboxy-[sulfur-carrier protein] <=> 2-[(2R,5Z)-2-Carboxy-4-methylthiazol-5(2H)-ylidene]ethyl phosphate + Sulfur-carrier protein + 2 H2O (R10247, EC 2.8.1.10). Catalysed by thiazole synthase: thiG (A606_04385).
(5) 2-[(2R,5Z)-2-Carboxy-4-methylthiazol-5(2H)-ylidene]ethyl phosphate <=> 2-(2-Carboxy-4-methylthiazol-5-yl)ethyl phosphate. Reaction R09977. No gene is listed for this step.
(6) New starting compound: Aminoimidazole ribotide <=> 4-Amino-2-methyl-5-(phosphooxymethyl)pyrimidine. Reaction R03472. No gene is listed for this step.
(7) 4-Amino-2-methyl-5-(phosphooxymethyl)pyrimidine <=> 4-Amino-5-hydroxymethyl-2-methylpyrimidine diphosphate. Reaction R04509 (A606_05320), as in step 3 of module M00899.
(8) 4-Amino-5-hydroxymethyl-2-methylpyrimidine diphosphate + 2-(2-Carboxy-4-methylthiazol-5-yl)ethyl phosphate <=> Thiamin monophosphate. 4-Amino-5-hydroxymethyl-2-methylpyrimidine diphosphate + 2-(2-Carboxy-4-methylthiazol-5-yl)ethyl phosphate <=> Thiamin monophosphate + Diphosphate + CO2 (R10712, EC 2.5.1.3). Catalysed by thiamine-phosphate pyrophosphorylase: thiE, A606_05325.
(9) Thiamin monophosphate <=> Thiamin diphosphate. ATP + Thiamin monophosphate <=> ADP + Thiamin diphosphate (R00617, EC 2.7.4.16). Catalysed by thiamine-monophosphate kinase: A606_07035.

Leucine degradation, leucine => acetoacetate + acetyl-CoA (module M00036, partly present):
(1) L-Leucine <=> 4-Methyl-2-oxopentanoate. L-Leucine + 2-Oxoglutarate <=> 4-Methyl-2-oxopentanoate + L-Glutamate (R01090, EC 2.6.1.42). Catalysed by branched-chain amino acid aminotransferase: A606_04475.
(2) 4-Methyl-2-oxopentanoate + Enzyme N6-(lipoyl)lysine => [Dihydrolipoyllysine-residue (2-methylpropanoyl)transferase] S-(3-methylbutanoyl)dihydrolipoyllysine. Reaction R07601 then R07602. No gene is listed for this step.
(3) [Dihydrolipoyllysine-residue (2-methylpropanoyl)transferase] S-(3-methylbutanoyl)dihydrolipoyllysine <=> 3-Methylbutanoyl-CoA + Enzyme N6-(dihydrolipoyl)lysine. Reaction R04097. No gene is listed for this step.
(4) Enzyme N6-(dihydrolipoyl)lysine <=> Enzyme N6-(lipoyl)lysine. Reaction R07618 (A606_10270), as in step 6 of module M00009.
(5) From the product of step 3: 3-Methylbutanoyl-CoA <=> 3-Methylcrotonyl-CoA. 3-Methylbutanoyl-CoA + FAD <=> 3-Methylcrotonyl-CoA + FADH2 (R04095, EC 1.3.8.7). Catalysed by acyl-CoA dehydrogenase: A606_01615, A606_02030, A606_08365.
(6) 3-Methylcrotonyl-CoA <=> 3-Methylglutaconyl-CoA. ATP + 3-Methylcrotonyl-CoA + HCO3- <=> ADP + Orthophosphate + 3-Methylglutaconyl-CoA (R04138, EC 6.4.1.4). Catalysed by 3-methylcrotonyl-CoA carboxylase alpha subunit: A606_08415; 3-methylcrotonyl-CoA carboxylase beta subunit: A606_08420.
(7) 3-Methylglutaconyl-CoA <=> (S)-3-Hydroxy-3-methylglutaryl-CoA. Reaction R02085. No gene is listed for this step.
(8) (S)-3-Hydroxy-3-methylglutaryl-CoA <=> Acetoacetate. Reaction R01360. No gene is listed for this step.

NAD biosynthesis, aspartate => quinolinate => NAD (module M00115, partly present):
(1) L-Aspartate <=> Iminoaspartate. Reaction R00481 or R07410 or R07407. No gene is listed for this step.
